One subsystem of ecModel_batch (SysBioChalmers/EnzymeConstrained_humanModels), a genome-scale metabolic model of Homo sapiens: 490 reactions and 21 genes (part 3 of 3).

- 2.8935e-08 prot_P21266 [extracellular] + pmet_HMR_2112_REV [endoplasmic reticulum] -> 17beta-estradiol-2,3-quinone [endoplasmic reticulum] + GSH [endoplasmic reticulum]. (reversible) (No3), encoded by GSTM3.
- 2.8935e-08 prot_O14880 [extracellular] + pmet_HMR_2112_REV [endoplasmic reticulum] -> 17beta-estradiol-2,3-quinone [endoplasmic reticulum] + GSH [endoplasmic reticulum]. (reversible) (No4), encoded by MGST3.
- 2.8935e-08 prot_P78417 [extracellular] + pmet_HMR_2112_REV [endoplasmic reticulum] -> 17beta-estradiol-2,3-quinone [endoplasmic reticulum] + GSH [endoplasmic reticulum]. (reversible) (No5), encoded by GSTO1.
- 2.8935e-08 prot_Q03013 [extracellular] + pmet_HMR_2112_REV [endoplasmic reticulum] -> 17beta-estradiol-2,3-quinone [endoplasmic reticulum] + GSH [endoplasmic reticulum]. (reversible) (No6), encoded by GSTM4.
- 2.8935e-08 prot_Q9Y2Q3 [extracellular] + pmet_HMR_2112_REV [endoplasmic reticulum] -> 17beta-estradiol-2,3-quinone [endoplasmic reticulum] + GSH [endoplasmic reticulum]. (reversible) (No7), encoded by GSTK1.
- 2.0276e-07 prot_O43708 [extracellular] + pmet_HMR_2112 [endoplasmic reticulum] -> 2-hydroxy-17beta-estradiol-1-S-glutathione [endoplasmic reticulum]. (No2), encoded by GSTZ1.
- 2.0276e-07 prot_P21266 [extracellular] + pmet_HMR_2112 [endoplasmic reticulum] -> 2-hydroxy-17beta-estradiol-1-S-glutathione [endoplasmic reticulum]. (No3), encoded by GSTM3.
- 2.0276e-07 prot_O14880 [extracellular] + pmet_HMR_2112 [endoplasmic reticulum] -> 2-hydroxy-17beta-estradiol-1-S-glutathione [endoplasmic reticulum]. (No4), encoded by MGST3.
- 2.0276e-07 prot_P78417 [extracellular] + pmet_HMR_2112 [endoplasmic reticulum] -> 2-hydroxy-17beta-estradiol-1-S-glutathione [endoplasmic reticulum]. (No5), encoded by GSTO1.
- 2.0276e-07 prot_Q03013 [extracellular] + pmet_HMR_2112 [endoplasmic reticulum] -> 2-hydroxy-17beta-estradiol-1-S-glutathione [endoplasmic reticulum]. (No6), encoded by GSTM4.
- 2.0276e-07 prot_Q9Y2Q3 [extracellular] + pmet_HMR_2112 [endoplasmic reticulum] -> 2-hydroxy-17beta-estradiol-1-S-glutathione [endoplasmic reticulum]. (No7), encoded by GSTK1.
- 2.8935e-08 prot_O43708 [extracellular] + pmet_HMR_2108_REV [endoplasmic reticulum] -> 17beta-estradiol-2,3-quinone [endoplasmic reticulum] + GSH [endoplasmic reticulum]. (reversible) (No2), encoded by GSTZ1.
- 2.8935e-08 prot_P21266 [extracellular] + pmet_HMR_2108_REV [endoplasmic reticulum] -> 17beta-estradiol-2,3-quinone [endoplasmic reticulum] + GSH [endoplasmic reticulum]. (reversible) (No3), encoded by GSTM3.
- 2.8935e-08 prot_O14880 [extracellular] + pmet_HMR_2108_REV [endoplasmic reticulum] -> 17beta-estradiol-2,3-quinone [endoplasmic reticulum] + GSH [endoplasmic reticulum]. (reversible) (No4), encoded by MGST3.
- 2.8935e-08 prot_P78417 [extracellular] + pmet_HMR_2108_REV [endoplasmic reticulum] -> 17beta-estradiol-2,3-quinone [endoplasmic reticulum] + GSH [endoplasmic reticulum]. (reversible) (No5), encoded by GSTO1.
- 2.8935e-08 prot_Q03013 [extracellular] + pmet_HMR_2108_REV [endoplasmic reticulum] -> 17beta-estradiol-2,3-quinone [endoplasmic reticulum] + GSH [endoplasmic reticulum]. (reversible) (No6), encoded by GSTM4.
- 2.8935e-08 prot_Q9Y2Q3 [extracellular] + pmet_HMR_2108_REV [endoplasmic reticulum] -> 17beta-estradiol-2,3-quinone [endoplasmic reticulum] + GSH [endoplasmic reticulum]. (reversible) (No7), encoded by GSTK1.
- 2.0276e-07 prot_O43708 [extracellular] + pmet_HMR_2108 [endoplasmic reticulum] -> 2-hydroxy-17beta-estradiol-4-S-glutathione [endoplasmic reticulum]. (No2), encoded by GSTZ1.
- 2.0276e-07 prot_P21266 [extracellular] + pmet_HMR_2108 [endoplasmic reticulum] -> 2-hydroxy-17beta-estradiol-4-S-glutathione [endoplasmic reticulum]. (No3), encoded by GSTM3.
- 2.0276e-07 prot_O14880 [extracellular] + pmet_HMR_2108 [endoplasmic reticulum] -> 2-hydroxy-17beta-estradiol-4-S-glutathione [endoplasmic reticulum]. (No4), encoded by MGST3.
- 2.0276e-07 prot_P78417 [extracellular] + pmet_HMR_2108 [endoplasmic reticulum] -> 2-hydroxy-17beta-estradiol-4-S-glutathione [endoplasmic reticulum]. (No5), encoded by GSTO1.
- 2.0276e-07 prot_Q03013 [extracellular] + pmet_HMR_2108 [endoplasmic reticulum] -> 2-hydroxy-17beta-estradiol-4-S-glutathione [endoplasmic reticulum]. (No6), encoded by GSTM4.
- 2.0276e-07 prot_Q9Y2Q3 [extracellular] + pmet_HMR_2108 [endoplasmic reticulum] -> 2-hydroxy-17beta-estradiol-4-S-glutathione [endoplasmic reticulum]. (No7), encoded by GSTK1.
- 2.8935e-08 prot_O43708 [extracellular] + pmet_HMR_2097_REV [endoplasmic reticulum] -> 17beta-estradiol-3,4-quinone [endoplasmic reticulum] + GSH [endoplasmic reticulum]. (reversible) (No2), encoded by GSTZ1.
- 2.8935e-08 prot_P21266 [extracellular] + pmet_HMR_2097_REV [endoplasmic reticulum] -> 17beta-estradiol-3,4-quinone [endoplasmic reticulum] + GSH [endoplasmic reticulum]. (reversible) (No3), encoded by GSTM3.
- 2.8935e-08 prot_O14880 [extracellular] + pmet_HMR_2097_REV [endoplasmic reticulum] -> 17beta-estradiol-3,4-quinone [endoplasmic reticulum] + GSH [endoplasmic reticulum]. (reversible) (No4), encoded by MGST3.
- 2.8935e-08 prot_P78417 [extracellular] + pmet_HMR_2097_REV [endoplasmic reticulum] -> 17beta-estradiol-3,4-quinone [endoplasmic reticulum] + GSH [endoplasmic reticulum]. (reversible) (No5), encoded by GSTO1.
- 2.8935e-08 prot_Q03013 [extracellular] + pmet_HMR_2097_REV [endoplasmic reticulum] -> 17beta-estradiol-3,4-quinone [endoplasmic reticulum] + GSH [endoplasmic reticulum]. (reversible) (No6), encoded by GSTM4.
- 2.8935e-08 prot_Q9Y2Q3 [extracellular] + pmet_HMR_2097_REV [endoplasmic reticulum] -> 17beta-estradiol-3,4-quinone [endoplasmic reticulum] + GSH [endoplasmic reticulum]. (reversible) (No7), encoded by GSTK1.
- 2.0276e-07 prot_O43708 [extracellular] + pmet_HMR_2097 [endoplasmic reticulum] -> 4-hydroxy-17beta-estradiol-2-S-glutathione [endoplasmic reticulum]. (No2), encoded by GSTZ1.
- 2.0276e-07 prot_P21266 [extracellular] + pmet_HMR_2097 [endoplasmic reticulum] -> 4-hydroxy-17beta-estradiol-2-S-glutathione [endoplasmic reticulum]. (No3), encoded by GSTM3.
- 2.0276e-07 prot_O14880 [extracellular] + pmet_HMR_2097 [endoplasmic reticulum] -> 4-hydroxy-17beta-estradiol-2-S-glutathione [endoplasmic reticulum]. (No4), encoded by MGST3.
- 2.0276e-07 prot_P78417 [extracellular] + pmet_HMR_2097 [endoplasmic reticulum] -> 4-hydroxy-17beta-estradiol-2-S-glutathione [endoplasmic reticulum]. (No5), encoded by GSTO1.
- 2.0276e-07 prot_Q03013 [extracellular] + pmet_HMR_2097 [endoplasmic reticulum] -> 4-hydroxy-17beta-estradiol-2-S-glutathione [endoplasmic reticulum]. (No6), encoded by GSTM4.
- 2.0276e-07 prot_Q9Y2Q3 [extracellular] + pmet_HMR_2097 [endoplasmic reticulum] -> 4-hydroxy-17beta-estradiol-2-S-glutathione [endoplasmic reticulum]. (No7), encoded by GSTK1.
- 2.8935e-08 prot_O43708 [extracellular] + pmet_HMR_2074 [endoplasmic reticulum] -> estrone-2,3-quinone [endoplasmic reticulum] + GSH [endoplasmic reticulum]. (No2), encoded by GSTZ1.
- 2.8935e-08 prot_P21266 [extracellular] + pmet_HMR_2074 [endoplasmic reticulum] -> estrone-2,3-quinone [endoplasmic reticulum] + GSH [endoplasmic reticulum]. (No3), encoded by GSTM3.
- 2.8935e-08 prot_O14880 [extracellular] + pmet_HMR_2074 [endoplasmic reticulum] -> estrone-2,3-quinone [endoplasmic reticulum] + GSH [endoplasmic reticulum]. (No4), encoded by MGST3.
- 2.8935e-08 prot_P78417 [extracellular] + pmet_HMR_2074 [endoplasmic reticulum] -> estrone-2,3-quinone [endoplasmic reticulum] + GSH [endoplasmic reticulum]. (No5), encoded by GSTO1.
- 2.8935e-08 prot_Q03013 [extracellular] + pmet_HMR_2074 [endoplasmic reticulum] -> estrone-2,3-quinone [endoplasmic reticulum] + GSH [endoplasmic reticulum]. (No6), encoded by GSTM4.
- 2.8935e-08 prot_Q9Y2Q3 [extracellular] + pmet_HMR_2074 [endoplasmic reticulum] -> estrone-2,3-quinone [endoplasmic reticulum] + GSH [endoplasmic reticulum]. (No7), encoded by GSTK1.
- 2.0276e-07 prot_O43708 [extracellular] + pmet_HMR_2074_REV [endoplasmic reticulum] -> 2-hydroxyestrone-4-S-glutathione [endoplasmic reticulum]. (reversible) (No2), encoded by GSTZ1.
- 2.0276e-07 prot_P21266 [extracellular] + pmet_HMR_2074_REV [endoplasmic reticulum] -> 2-hydroxyestrone-4-S-glutathione [endoplasmic reticulum]. (reversible) (No3), encoded by GSTM3.
- 2.0276e-07 prot_O14880 [extracellular] + pmet_HMR_2074_REV [endoplasmic reticulum] -> 2-hydroxyestrone-4-S-glutathione [endoplasmic reticulum]. (reversible) (No4), encoded by MGST3.
- 2.0276e-07 prot_P78417 [extracellular] + pmet_HMR_2074_REV [endoplasmic reticulum] -> 2-hydroxyestrone-4-S-glutathione [endoplasmic reticulum]. (reversible) (No5), encoded by GSTO1.
- 2.0276e-07 prot_Q03013 [extracellular] + pmet_HMR_2074_REV [endoplasmic reticulum] -> 2-hydroxyestrone-4-S-glutathione [endoplasmic reticulum]. (reversible) (No6), encoded by GSTM4.
- 2.0276e-07 prot_Q9Y2Q3 [extracellular] + pmet_HMR_2074_REV [endoplasmic reticulum] -> 2-hydroxyestrone-4-S-glutathione [endoplasmic reticulum]. (reversible) (No7), encoded by GSTK1.
- 2.8935e-08 prot_O43708 [extracellular] + pmet_HMR_2070 [endoplasmic reticulum] -> estrone-2,3-quinone [endoplasmic reticulum] + GSH [endoplasmic reticulum]. (No2), encoded by GSTZ1.
- 2.8935e-08 prot_P21266 [extracellular] + pmet_HMR_2070 [endoplasmic reticulum] -> estrone-2,3-quinone [endoplasmic reticulum] + GSH [endoplasmic reticulum]. (No3), encoded by GSTM3.
- 2.8935e-08 prot_O14880 [extracellular] + pmet_HMR_2070 [endoplasmic reticulum] -> estrone-2,3-quinone [endoplasmic reticulum] + GSH [endoplasmic reticulum]. (No4), encoded by MGST3.
- 2.8935e-08 prot_P78417 [extracellular] + pmet_HMR_2070 [endoplasmic reticulum] -> estrone-2,3-quinone [endoplasmic reticulum] + GSH [endoplasmic reticulum]. (No5), encoded by GSTO1.
- 2.8935e-08 prot_Q03013 [extracellular] + pmet_HMR_2070 [endoplasmic reticulum] -> estrone-2,3-quinone [endoplasmic reticulum] + GSH [endoplasmic reticulum]. (No6), encoded by GSTM4.
- 2.8935e-08 prot_Q9Y2Q3 [extracellular] + pmet_HMR_2070 [endoplasmic reticulum] -> estrone-2,3-quinone [endoplasmic reticulum] + GSH [endoplasmic reticulum]. (No7), encoded by GSTK1.
- 2-hydroxyestrone-1-S-glutathione -> pmet_HMR_2071 in the peroxisome. (arm), encoded by GSTP1 or GSTZ1 or GSTM3 or MGST3 or GSTO1 or GSTM4 or GSTK1.
- 2.8935e-08 prot_P09211 [extracellular] + pmet_HMR_2071 [peroxisome] -> estrone-2,3-quinone [peroxisome] + GSH [peroxisome]. (No1), encoded by GSTP1.
- estrone-2,3-quinone + GSH -> pmet_HMR_2071_REV in the peroxisome. (reversible) (arm), encoded by GSTP1 or GSTZ1 or GSTM3 or MGST3 or GSTO1 or GSTM4 or GSTK1.
- 2.0276e-07 prot_P09211 [extracellular] + pmet_HMR_2071_REV [peroxisome] -> 2-hydroxyestrone-1-S-glutathione [peroxisome]. (reversible) (No1), encoded by GSTP1.
- 2.0276e-07 prot_O43708 [extracellular] + pmet_HMR_2071_REV [peroxisome] -> 2-hydroxyestrone-1-S-glutathione [peroxisome]. (reversible) (No2), encoded by GSTZ1.
- 2.0276e-07 prot_P21266 [extracellular] + pmet_HMR_2071_REV [peroxisome] -> 2-hydroxyestrone-1-S-glutathione [peroxisome]. (reversible) (No3), encoded by GSTM3.
- 2.0276e-07 prot_O14880 [extracellular] + pmet_HMR_2071_REV [peroxisome] -> 2-hydroxyestrone-1-S-glutathione [peroxisome]. (reversible) (No4), encoded by MGST3.
- 2.0276e-07 prot_P78417 [extracellular] + pmet_HMR_2071_REV [peroxisome] -> 2-hydroxyestrone-1-S-glutathione [peroxisome]. (reversible) (No5), encoded by GSTO1.
- 2.0276e-07 prot_Q03013 [extracellular] + pmet_HMR_2071_REV [peroxisome] -> 2-hydroxyestrone-1-S-glutathione [peroxisome]. (reversible) (No6), encoded by GSTM4.
- 2.0276e-07 prot_Q9Y2Q3 [extracellular] + pmet_HMR_2071_REV [peroxisome] -> 2-hydroxyestrone-1-S-glutathione [peroxisome]. (reversible) (No7), encoded by GSTK1.
- estrone-2,3-quinone + GSH -> pmet_HMR_2075_REV in the peroxisome. (reversible) (arm), encoded by GSTP1 or GSTZ1 or GSTM3 or MGST3 or GSTO1 or GSTM4 or GSTK1.
- 2.0276e-07 prot_P09211 [extracellular] + pmet_HMR_2075_REV [peroxisome] -> 2-hydroxyestrone-4-S-glutathione [peroxisome]. (reversible) (No1), encoded by GSTP1.
- 2-hydroxyestrone-4-S-glutathione -> pmet_HMR_2075 in the peroxisome. (arm), encoded by GSTP1 or GSTZ1 or GSTM3 or MGST3 or GSTO1 or GSTM4 or GSTK1.
- 2.8935e-08 prot_P09211 [extracellular] + pmet_HMR_2075 [peroxisome] -> estrone-2,3-quinone [peroxisome] + GSH [peroxisome]. (No1), encoded by GSTP1.
- 17beta-estradiol-3,4-quinone + GSH -> pmet_HMR_2098 in the peroxisome. (arm), encoded by GSTP1 or GSTZ1 or GSTM3 or MGST3 or GSTO1 or GSTM4 or GSTK1.
- 2.0276e-07 prot_P09211 [extracellular] + pmet_HMR_2098 [peroxisome] -> 4-hydroxy-17beta-estradiol-2-S-glutathione [peroxisome]. (No1), encoded by GSTP1.
- 4-hydroxy-17beta-estradiol-2-S-glutathione -> pmet_HMR_2098_REV in the peroxisome. (reversible) (arm), encoded by GSTP1 or GSTZ1 or GSTM3 or MGST3 or GSTO1 or GSTM4 or GSTK1.
- 2.8935e-08 prot_P09211 [extracellular] + pmet_HMR_2098_REV [peroxisome] -> 17beta-estradiol-3,4-quinone [peroxisome] + GSH [peroxisome]. (reversible) (No1), encoded by GSTP1.
- 17beta-estradiol-2,3-quinone + GSH -> pmet_HMR_2109 in the peroxisome. (arm), encoded by GSTP1 or GSTZ1 or GSTM3 or MGST3 or GSTO1 or GSTM4 or GSTK1.
- 2.0276e-07 prot_P09211 [extracellular] + pmet_HMR_2109 [peroxisome] -> 2-hydroxy-17beta-estradiol-4-S-glutathione [peroxisome]. (No1), encoded by GSTP1.
- 2-hydroxy-17beta-estradiol-4-S-glutathione -> pmet_HMR_2109_REV in the peroxisome. (reversible) (arm), encoded by GSTP1 or GSTZ1 or GSTM3 or MGST3 or GSTO1 or GSTM4 or GSTK1.
- 2.8935e-08 prot_P09211 [extracellular] + pmet_HMR_2109_REV [peroxisome] -> 17beta-estradiol-2,3-quinone [peroxisome] + GSH [peroxisome]. (reversible) (No1), encoded by GSTP1.
- 17beta-estradiol-2,3-quinone + GSH -> pmet_HMR_2113 in the peroxisome. (arm), encoded by GSTP1 or GSTZ1 or GSTM3 or MGST3 or GSTO1 or GSTM4 or GSTK1.
- 2.0276e-07 prot_P09211 [extracellular] + pmet_HMR_2113 [peroxisome] -> 2-hydroxy-17beta-estradiol-1-S-glutathione [peroxisome]. (No1), encoded by GSTP1.
- 2-hydroxy-17beta-estradiol-1-S-glutathione -> pmet_HMR_2113_REV in the peroxisome. (reversible) (arm), encoded by GSTP1 or GSTZ1 or GSTM3 or MGST3 or GSTO1 or GSTM4 or GSTK1.
- 2.8935e-08 prot_P09211 [extracellular] + pmet_HMR_2113_REV [peroxisome] -> 17beta-estradiol-2,3-quinone [peroxisome] + GSH [peroxisome]. (reversible) (No1), encoded by GSTP1.
- estrone-3,4-quinone + GSH -> pmet_HMR_2086_REV in the peroxisome. (reversible) (arm), encoded by GSTP1 or GSTZ1 or GSTM3 or MGST3 or GSTO1 or GSTM4 or GSTK1.
- 2.0276e-07 prot_P09211 [extracellular] + pmet_HMR_2086_REV [peroxisome] -> 4-hydroxyestrone-2-S-glutathione [peroxisome]. (reversible) (No1), encoded by GSTP1.
- 4-hydroxyestrone-2-S-glutathione -> pmet_HMR_2086 in the peroxisome. (arm), encoded by GSTP1 or GSTZ1 or GSTM3 or MGST3 or GSTO1 or GSTM4 or GSTK1.
- 2.8935e-08 prot_P09211 [extracellular] + pmet_HMR_2086 [peroxisome] -> estrone-3,4-quinone [peroxisome] + GSH [peroxisome]. (No1), encoded by GSTP1.
- 2.8935e-08 prot_O43708 [extracellular] + pmet_HMR_2086 [peroxisome] -> estrone-3,4-quinone [peroxisome] + GSH [peroxisome]. (No2), encoded by GSTZ1.
- 2.8935e-08 prot_P21266 [extracellular] + pmet_HMR_2086 [peroxisome] -> estrone-3,4-quinone [peroxisome] + GSH [peroxisome]. (No3), encoded by GSTM3.
- 2.8935e-08 prot_O14880 [extracellular] + pmet_HMR_2086 [peroxisome] -> estrone-3,4-quinone [peroxisome] + GSH [peroxisome]. (No4), encoded by MGST3.
- 2.8935e-08 prot_P78417 [extracellular] + pmet_HMR_2086 [peroxisome] -> estrone-3,4-quinone [peroxisome] + GSH [peroxisome]. (No5), encoded by GSTO1.
- 2.8935e-08 prot_Q03013 [extracellular] + pmet_HMR_2086 [peroxisome] -> estrone-3,4-quinone [peroxisome] + GSH [peroxisome]. (No6), encoded by GSTM4.
- 2.8935e-08 prot_Q9Y2Q3 [extracellular] + pmet_HMR_2086 [peroxisome] -> estrone-3,4-quinone [peroxisome] + GSH [peroxisome]. (No7), encoded by GSTK1.
- 2.0276e-07 prot_O43708 [extracellular] + pmet_HMR_2086_REV [peroxisome] -> 4-hydroxyestrone-2-S-glutathione [peroxisome]. (reversible) (No2), encoded by GSTZ1.
- 2.0276e-07 prot_P21266 [extracellular] + pmet_HMR_2086_REV [peroxisome] -> 4-hydroxyestrone-2-S-glutathione [peroxisome]. (reversible) (No3), encoded by GSTM3.
- 2.0276e-07 prot_O14880 [extracellular] + pmet_HMR_2086_REV [peroxisome] -> 4-hydroxyestrone-2-S-glutathione [peroxisome]. (reversible) (No4), encoded by MGST3.
- 2.0276e-07 prot_P78417 [extracellular] + pmet_HMR_2086_REV [peroxisome] -> 4-hydroxyestrone-2-S-glutathione [peroxisome]. (reversible) (No5), encoded by GSTO1.
- 2.0276e-07 prot_Q03013 [extracellular] + pmet_HMR_2086_REV [peroxisome] -> 4-hydroxyestrone-2-S-glutathione [peroxisome]. (reversible) (No6), encoded by GSTM4.
- 2.0276e-07 prot_Q9Y2Q3 [extracellular] + pmet_HMR_2086_REV [peroxisome] -> 4-hydroxyestrone-2-S-glutathione [peroxisome]. (reversible) (No7), encoded by GSTK1.
- 2.8935e-08 prot_O43708 [extracellular] + pmet_HMR_2113_REV [peroxisome] -> 17beta-estradiol-2,3-quinone [peroxisome] + GSH [peroxisome]. (reversible) (No2), encoded by GSTZ1.
- 2.8935e-08 prot_P21266 [extracellular] + pmet_HMR_2113_REV [peroxisome] -> 17beta-estradiol-2,3-quinone [peroxisome] + GSH [peroxisome]. (reversible) (No3), encoded by GSTM3.
- 2.8935e-08 prot_O14880 [extracellular] + pmet_HMR_2113_REV [peroxisome] -> 17beta-estradiol-2,3-quinone [peroxisome] + GSH [peroxisome]. (reversible) (No4), encoded by MGST3.
- 2.8935e-08 prot_P78417 [extracellular] + pmet_HMR_2113_REV [peroxisome] -> 17beta-estradiol-2,3-quinone [peroxisome] + GSH [peroxisome]. (reversible) (No5), encoded by GSTO1.
- 2.8935e-08 prot_Q03013 [extracellular] + pmet_HMR_2113_REV [peroxisome] -> 17beta-estradiol-2,3-quinone [peroxisome] + GSH [peroxisome]. (reversible) (No6), encoded by GSTM4.
- 2.8935e-08 prot_Q9Y2Q3 [extracellular] + pmet_HMR_2113_REV [peroxisome] -> 17beta-estradiol-2,3-quinone [peroxisome] + GSH [peroxisome]. (reversible) (No7), encoded by GSTK1.
- 2.0276e-07 prot_O43708 [extracellular] + pmet_HMR_2113 [peroxisome] -> 2-hydroxy-17beta-estradiol-1-S-glutathione [peroxisome]. (No2), encoded by GSTZ1.
- 2.0276e-07 prot_P21266 [extracellular] + pmet_HMR_2113 [peroxisome] -> 2-hydroxy-17beta-estradiol-1-S-glutathione [peroxisome]. (No3), encoded by GSTM3.
- 2.0276e-07 prot_O14880 [extracellular] + pmet_HMR_2113 [peroxisome] -> 2-hydroxy-17beta-estradiol-1-S-glutathione [peroxisome]. (No4), encoded by MGST3.
- 2.0276e-07 prot_P78417 [extracellular] + pmet_HMR_2113 [peroxisome] -> 2-hydroxy-17beta-estradiol-1-S-glutathione [peroxisome]. (No5), encoded by GSTO1.
- 2.0276e-07 prot_Q03013 [extracellular] + pmet_HMR_2113 [peroxisome] -> 2-hydroxy-17beta-estradiol-1-S-glutathione [peroxisome]. (No6), encoded by GSTM4.
- 2.0276e-07 prot_Q9Y2Q3 [extracellular] + pmet_HMR_2113 [peroxisome] -> 2-hydroxy-17beta-estradiol-1-S-glutathione [peroxisome]. (No7), encoded by GSTK1.
- 2.8935e-08 prot_O43708 [extracellular] + pmet_HMR_2109_REV [peroxisome] -> 17beta-estradiol-2,3-quinone [peroxisome] + GSH [peroxisome]. (reversible) (No2), encoded by GSTZ1.
- 2.8935e-08 prot_P21266 [extracellular] + pmet_HMR_2109_REV [peroxisome] -> 17beta-estradiol-2,3-quinone [peroxisome] + GSH [peroxisome]. (reversible) (No3), encoded by GSTM3.
- 2.8935e-08 prot_O14880 [extracellular] + pmet_HMR_2109_REV [peroxisome] -> 17beta-estradiol-2,3-quinone [peroxisome] + GSH [peroxisome]. (reversible) (No4), encoded by MGST3.
- 2.8935e-08 prot_P78417 [extracellular] + pmet_HMR_2109_REV [peroxisome] -> 17beta-estradiol-2,3-quinone [peroxisome] + GSH [peroxisome]. (reversible) (No5), encoded by GSTO1.
- 2.8935e-08 prot_Q03013 [extracellular] + pmet_HMR_2109_REV [peroxisome] -> 17beta-estradiol-2,3-quinone [peroxisome] + GSH [peroxisome]. (reversible) (No6), encoded by GSTM4.
- 2.8935e-08 prot_Q9Y2Q3 [extracellular] + pmet_HMR_2109_REV [peroxisome] -> 17beta-estradiol-2,3-quinone [peroxisome] + GSH [peroxisome]. (reversible) (No7), encoded by GSTK1.
- 2.0276e-07 prot_O43708 [extracellular] + pmet_HMR_2109 [peroxisome] -> 2-hydroxy-17beta-estradiol-4-S-glutathione [peroxisome]. (No2), encoded by GSTZ1.
- 2.0276e-07 prot_P21266 [extracellular] + pmet_HMR_2109 [peroxisome] -> 2-hydroxy-17beta-estradiol-4-S-glutathione [peroxisome]. (No3), encoded by GSTM3.
- 2.0276e-07 prot_O14880 [extracellular] + pmet_HMR_2109 [peroxisome] -> 2-hydroxy-17beta-estradiol-4-S-glutathione [peroxisome]. (No4), encoded by MGST3.
- 2.0276e-07 prot_P78417 [extracellular] + pmet_HMR_2109 [peroxisome] -> 2-hydroxy-17beta-estradiol-4-S-glutathione [peroxisome]. (No5), encoded by GSTO1.
- 2.0276e-07 prot_Q03013 [extracellular] + pmet_HMR_2109 [peroxisome] -> 2-hydroxy-17beta-estradiol-4-S-glutathione [peroxisome]. (No6), encoded by GSTM4.
- 2.0276e-07 prot_Q9Y2Q3 [extracellular] + pmet_HMR_2109 [peroxisome] -> 2-hydroxy-17beta-estradiol-4-S-glutathione [peroxisome]. (No7), encoded by GSTK1.
- 2.8935e-08 prot_O43708 [extracellular] + pmet_HMR_2098_REV [peroxisome] -> 17beta-estradiol-3,4-quinone [peroxisome] + GSH [peroxisome]. (reversible) (No2), encoded by GSTZ1.
- 2.8935e-08 prot_P21266 [extracellular] + pmet_HMR_2098_REV [peroxisome] -> 17beta-estradiol-3,4-quinone [peroxisome] + GSH [peroxisome]. (reversible) (No3), encoded by GSTM3.
- 2.8935e-08 prot_O14880 [extracellular] + pmet_HMR_2098_REV [peroxisome] -> 17beta-estradiol-3,4-quinone [peroxisome] + GSH [peroxisome]. (reversible) (No4), encoded by MGST3.
- 2.8935e-08 prot_P78417 [extracellular] + pmet_HMR_2098_REV [peroxisome] -> 17beta-estradiol-3,4-quinone [peroxisome] + GSH [peroxisome]. (reversible) (No5), encoded by GSTO1.
- 2.8935e-08 prot_Q03013 [extracellular] + pmet_HMR_2098_REV [peroxisome] -> 17beta-estradiol-3,4-quinone [peroxisome] + GSH [peroxisome]. (reversible) (No6), encoded by GSTM4.
- 2.8935e-08 prot_Q9Y2Q3 [extracellular] + pmet_HMR_2098_REV [peroxisome] -> 17beta-estradiol-3,4-quinone [peroxisome] + GSH [peroxisome]. (reversible) (No7), encoded by GSTK1.
- 2.0276e-07 prot_O43708 [extracellular] + pmet_HMR_2098 [peroxisome] -> 4-hydroxy-17beta-estradiol-2-S-glutathione [peroxisome]. (No2), encoded by GSTZ1.
- 2.0276e-07 prot_P21266 [extracellular] + pmet_HMR_2098 [peroxisome] -> 4-hydroxy-17beta-estradiol-2-S-glutathione [peroxisome]. (No3), encoded by GSTM3.
- 2.0276e-07 prot_O14880 [extracellular] + pmet_HMR_2098 [peroxisome] -> 4-hydroxy-17beta-estradiol-2-S-glutathione [peroxisome]. (No4), encoded by MGST3.
- 2.0276e-07 prot_P78417 [extracellular] + pmet_HMR_2098 [peroxisome] -> 4-hydroxy-17beta-estradiol-2-S-glutathione [peroxisome]. (No5), encoded by GSTO1.
- 2.0276e-07 prot_Q03013 [extracellular] + pmet_HMR_2098 [peroxisome] -> 4-hydroxy-17beta-estradiol-2-S-glutathione [peroxisome]. (No6), encoded by GSTM4.
- 2.0276e-07 prot_Q9Y2Q3 [extracellular] + pmet_HMR_2098 [peroxisome] -> 4-hydroxy-17beta-estradiol-2-S-glutathione [peroxisome]. (No7), encoded by GSTK1.
- 2.8935e-08 prot_O43708 [extracellular] + pmet_HMR_2075 [peroxisome] -> estrone-2,3-quinone [peroxisome] + GSH [peroxisome]. (No2), encoded by GSTZ1.
- 2.8935e-08 prot_P21266 [extracellular] + pmet_HMR_2075 [peroxisome] -> estrone-2,3-quinone [peroxisome] + GSH [peroxisome]. (No3), encoded by GSTM3.
- 2.8935e-08 prot_O14880 [extracellular] + pmet_HMR_2075 [peroxisome] -> estrone-2,3-quinone [peroxisome] + GSH [peroxisome]. (No4), encoded by MGST3.
- 2.8935e-08 prot_P78417 [extracellular] + pmet_HMR_2075 [peroxisome] -> estrone-2,3-quinone [peroxisome] + GSH [peroxisome]. (No5), encoded by GSTO1.
- 2.8935e-08 prot_Q03013 [extracellular] + pmet_HMR_2075 [peroxisome] -> estrone-2,3-quinone [peroxisome] + GSH [peroxisome]. (No6), encoded by GSTM4.
- 2.8935e-08 prot_Q9Y2Q3 [extracellular] + pmet_HMR_2075 [peroxisome] -> estrone-2,3-quinone [peroxisome] + GSH [peroxisome]. (No7), encoded by GSTK1.
- 2.0276e-07 prot_O43708 [extracellular] + pmet_HMR_2075_REV [peroxisome] -> 2-hydroxyestrone-4-S-glutathione [peroxisome]. (reversible) (No2), encoded by GSTZ1.
- 2.0276e-07 prot_P21266 [extracellular] + pmet_HMR_2075_REV [peroxisome] -> 2-hydroxyestrone-4-S-glutathione [peroxisome]. (reversible) (No3), encoded by GSTM3.
- 2.0276e-07 prot_O14880 [extracellular] + pmet_HMR_2075_REV [peroxisome] -> 2-hydroxyestrone-4-S-glutathione [peroxisome]. (reversible) (No4), encoded by MGST3.
- 2.0276e-07 prot_P78417 [extracellular] + pmet_HMR_2075_REV [peroxisome] -> 2-hydroxyestrone-4-S-glutathione [peroxisome]. (reversible) (No5), encoded by GSTO1.
- 2.0276e-07 prot_Q03013 [extracellular] + pmet_HMR_2075_REV [peroxisome] -> 2-hydroxyestrone-4-S-glutathione [peroxisome]. (reversible) (No6), encoded by GSTM4.
- 2.0276e-07 prot_Q9Y2Q3 [extracellular] + pmet_HMR_2075_REV [peroxisome] -> 2-hydroxyestrone-4-S-glutathione [peroxisome]. (reversible) (No7), encoded by GSTK1.
- 2.8935e-08 prot_O43708 [extracellular] + pmet_HMR_2071 [peroxisome] -> estrone-2,3-quinone [peroxisome] + GSH [peroxisome]. (No2), encoded by GSTZ1.
- 2.8935e-08 prot_P21266 [extracellular] + pmet_HMR_2071 [peroxisome] -> estrone-2,3-quinone [peroxisome] + GSH [peroxisome]. (No3), encoded by GSTM3.
- 2.8935e-08 prot_O14880 [extracellular] + pmet_HMR_2071 [peroxisome] -> estrone-2,3-quinone [peroxisome] + GSH [peroxisome]. (No4), encoded by MGST3.
- 2.8935e-08 prot_P78417 [extracellular] + pmet_HMR_2071 [peroxisome] -> estrone-2,3-quinone [peroxisome] + GSH [peroxisome]. (No5), encoded by GSTO1.
- 2.8935e-08 prot_Q03013 [extracellular] + pmet_HMR_2071 [peroxisome] -> estrone-2,3-quinone [peroxisome] + GSH [peroxisome]. (No6), encoded by GSTM4.
- 2.8935e-08 prot_Q9Y2Q3 [extracellular] + pmet_HMR_2071 [peroxisome] -> estrone-2,3-quinone [peroxisome] + GSH [peroxisome]. (No7), encoded by GSTK1.
- 4-hydroxyestrone [endoplasmic reticulum] + H2O2 [endoplasmic reticulum] + 2.9026e-07 prot_P30041 [extracellular] -> estrone-3,4-semiquinone [endoplasmic reticulum] + 2 H+ [endoplasmic reticulum] + H2O [endoplasmic reticulum]. (No1), encoded by PRDX6.
- estrone-3,4-semiquinone [endoplasmic reticulum] + 2 H+ [endoplasmic reticulum] + H2O [endoplasmic reticulum] + 1.3275e-08 prot_P30041 [extracellular] -> 4-hydroxyestrone [endoplasmic reticulum] + H2O2 [endoplasmic reticulum]. (reversible) (No1), encoded by PRDX6.
- 17beta-estradiol-3,4-semiquinone [lysosome] + 2 H2O [lysosome] + 1.3275e-08 prot_P30041 [extracellular] -> 4-hydroxy-17beta-estradiol [lysosome] + H2O2 [lysosome]. (No1), encoded by PRDX6.
- 4-hydroxy-17beta-estradiol [lysosome] + H2O2 [lysosome] + 2.9026e-07 prot_P30041 [extracellular] -> 17beta-estradiol-3,4-semiquinone [lysosome] + 2 H2O [lysosome]. (reversible) (No1), encoded by PRDX6.
- 17beta-estradiol-2,3-semiquinone [lysosome] + 2 H+ [lysosome] + H2O [lysosome] + 1.3275e-08 prot_P30041 [extracellular] -> 2-hydroxyestradiol-17beta [lysosome] + H2O2 [lysosome]. (No1), encoded by PRDX6.
- 2-hydroxyestradiol-17beta [lysosome] + H2O2 [lysosome] + 2.9026e-07 prot_P30041 [extracellular] -> 17beta-estradiol-2,3-semiquinone [lysosome] + 2 H+ [lysosome] + H2O [lysosome]. (reversible) (No1), encoded by PRDX6.

Subsystem: Estrogen metabolism